Glyoxylate and dicarboxylate metabolism in Salmonella enterica subsp enterica serovar Enteritidis str 648905 5 18
Subsystem of AGORA2 Salmonella enterica subsp enterica serovar Enteritidis str 648905 5 18, a genome-scale metabolic model of Salmonella enterica subsp enterica serovar Enteritidis str 648905 5 18, version 2.01. It holds 14 reactions and 35 genes.

1. 2-Hydroxy-3-oxoadipate glyoxylate-lyase (carboxylating) (2H3OGL)
   2-Hydroxy-3-oxoadipate + CO2 ⇌ 2-Oxoglutarate + glyoxylate + H+  (cytosol)
   Genes: SEEE5518_RS27730

2. glyoxalate carboligase (GLXCL), EC 4.1.1.47
   2 glyoxylate + H+ → 2-Hydroxy-3-oxopropanoate + CO2  (cytosol)
   Genes: WP_001096865.1 or SEEE5518_RS41515

3. hydroxypyruvate isomerase (HPYRI), EC 5.3.1.22
   3-hydroxypyruvate ⇌ 2-Hydroxy-3-oxopropanoate  (cytosol)
   Genes: SEEE5518_RS41520 or SEEE5518_RS36155 or WP_000943591.1

4. tartronate semialdehyde reductase irreversible (TRSAR)
   2-Hydroxy-3-oxopropanoate + H+ + NADH → D-glycerate + NAD+  (cytosol)
   Genes: (SEEE5518_RS43175 or WP_000765815.1 or WP_000178106.1 or SEEE5518_RS41525) or (SEEE5518_RS43175 or WP_000765815.1 or WP_000178106.1 or SEEE5518_RS41525)

5. Glycerate Kinase (GLYCK2), EC 2.7.1.165, 2.7.1.31
   ATP + D-glycerate → D-Glycerate 2-phosphate + ADP + H+  (cytosol)
   Genes: SEEE5518_RS30895 or SEEE5518_RS26950

6. tartronate semialdehyde reductase, NADP (TRSARry), EC 1.1.1.60
   2-Hydroxy-3-oxopropanoate + H+ + NADPH ⇌ D-glycerate + NADP+  (cytosol)
   Genes: (SEEE5518_RS41525 or WP_000765815.1 or WP_000178106.1 or SEEE5518_RS43175) or (SEEE5518_RS43175 or WP_000765815.1 or WP_000178106.1 or SEEE5518_RS41525)

7. Glyoxylate Oxidase (GLXO1)
   glyoxylate + H2O + NAD+ → 2 H+ + NADH + oxalate(2-)  (cytosol)
   Genes: WP_000153505.1 or WP_001097684.1 or SEEE5518_RS35060 or WP_000183988.1 or WP_001286397.1

8. Glyoxylate synthase, reversible (GLXS), EC 2.3.3.9
   CoA + H+ + L-malate ⇌ Acetyl-CoA + glyoxylate + H2O  (cytosol)
   Genes: 984228.3.3222_44.peg

9. formamidase (FORAMD), EC 3.5.1.49
   Formamide + H2O → Formate + Ammonium  (cytosol)

10. Formate Dehydrogenase (FDH), EC 1.2.1.2
   Formate + NAD+ → CO2 + NADH  (cytosol)
   Genes: SEEE5518_RS33585 or (SEEE5518_RS0123310 or SEEE5518_RS0123315) or SEEE5518_RS33590 or (SEEE5518_RS32955 or SEEE5518_RS32950) or SEEE5518_RS32965 or SEEE5518_RS32960 or SEEE5518_RS32945

11. lacaldehyde reductase (S-propane-1,2-diol forming) (LCARS), EC 1.1.1.77
   H+ + (S)-lactaldehyde + NADH ⇌ (S)-propane-1,2-diol + NAD+  (cytosol)
   Genes: WP_000009264.1 or WP_000009264.1

12. Phosphoglycolate Phosphatase (PGLYCP), EC 3.1.3.18
   2-phosphonatoglycolate(3-) + H2O → glycolate + phosphate  (cytosol)
   Genes: WP_000359649.1 or SEEE5518_RS44255

13. L(+)-tartrate dehydratase (TARTD), EC 4.2.1.32
   L-tartrate → H2O + Oxaloacetate  (cytosol)
   Genes: SEEE5518_RS33310 or (SEEE5518_RS33305 or SEEE5518_RS24530 or SEEE5518_RS46775)

14. (R,R)-Tartrate epimerase (TARTRE)
   L-tartrate ⇌ meso-Tartrate  (cytosol)
   Genes: WP_000770933.1